One subsystem of AGORA2 Mycobacterium abscessus 47J26, a genome-scale metabolic model of Mycobacterium abscessus 47J26, version 2.01: 3 reactions and 2 genes.
Reactions are grouped by the subsystem they have in other AGORA2 strains.

1. Dimethylallyltranstransferase, EC 2.5.1.1
   Dimethylallyl diphosphate + Isopentenyl diphosphate => Geranyl diphosphate + Diphosphate  (cytoplasm)
   Genes: unknown genes and MAB47J26_RS11120 and unknown gene

2. Geranyltranstransferase, EC 2.5.1.10
   Geranyl diphosphate + Isopentenyl diphosphate => Farnesyl diphosphate + Diphosphate  (cytoplasm)
   Genes: MAB47J26_RS09785 or unknown genes and MAB47J26_RS11120 and unknown gene)

3. Farnesyltranstransferase, EC 2.5.1.29
   Farnesyl diphosphate + Isopentenyl diphosphate => 2-trans,6-trans,10-trans-geranylgeranyl diphosphate(3-) + Diphosphate  (cytoplasm)
   Genes: MAB47J26_RS09785 or MAB47J26_RS11120

Genes: MAB47J26_RS11120, MAB47J26_RS09785

Subsystem: Cholesterol metabolism